One subsystem of AGORA2 Cutibacterium acnes J165, a genome-scale metabolic model of Cutibacterium acnes J165, version 2.01: 72 reactions and 46 genes.

1. 2,3-Cyclic UMP 3-nucleotidohydrolase, EC 3.1.4.16
   2,3-cyclic UMP(1-) + H2O => 3-UMP(2-) + H+  (cytosol)
   Genes: HMPREF9207_RS05700

2. 2,3-Cyclic CMP 3-nucleotidohydrolase, EC 3.1.4.16
   2,3-Cyclic CMP + H2O => 3-cmp + H+  (cytosol)
   Genes: HMPREF9207_RS05700

3. 2,3-Cyclic AMP 3-nucleotidohydrolase, EC 3.1.4.16
   2,3-Cyclic AMP + H2O => 3-AMP(2-) + H+  (cytosol)
   Genes: HMPREF9207_RS05700

4. 2,3-Cyclic GMP 3-nucleotidohydrolase, EC 3.1.4.16
   2,3-Cyclic GMP + H2O => 3-GMP + H+  (cytosol)
   Genes: HMPREF9207_RS05700

5. Adenylate Kinase, EC 2.7.4.3
   AMP + ATP <=> 2 ADP  (cytosol)
   Genes: 679195.3.1094_17.peg

6. Adentylate Kinase (GTP), EC 2.7.4.10, 2.7.4.4
   AMP + GTP <=> ADP + GDP  (cytosol)
   Genes: 679195.3.1094_17.peg

7. Adenylate Cyclase, EC 4.6.1.1
   ATP => 3,5-cyclic AMP(1-) + Diphosphate  (cytosol)
   Genes: HMPREF9207_RS00810 or HMPREF9207_RS00810

8. ADPribose Diphosphatase, EC 3.6.1.13
   ADPribose + H2O => AMP + 2 H+ + alpha-D-Ribose 5-phosphate  (cytosol)
   Genes: WP_002516495.1 or HMPREF9207_RS03495

9. Adenylosuccinate Synthase, EC 6.3.4.4
   L-aspartate + GTP + IMP => N6-(1,2-Dicarboxyethyl)-AMP + GDP + 2 H+ + phosphate  (cytosol)
   Genes: 679195.3.1259.peg

10. 3, 5-Bisphosphate Nucleotidase, EC 3.1.3.7, 3.1.3.97
   H2O + adenosine 3,5-bismonophosphate(4-) => AMP + phosphate  (cytosol)

11. ATPcytidine 5-Phosphotransferase, EC 2.7.1.213, 2.7.1.48
   ATP + Cytidine => ADP + CMP + H+  (cytosol)
   Genes: WP_002515978.1

12. cytidine kinase (GTP), EC 2.7.1.213, 2.7.1.48
   Cytidine + GTP => CMP + GDP + H+  (cytosol)
   Genes: WP_002515978.1

13. Cytidylate Kinase (CMP), EC 2.7.4.14, 2.7.4.25
   ATP + CMP <=> ADP + CDP  (cytosol)
   Genes: WP_002516760.1 or HMPREF9207_RS02120

14. adenylate kinase (CTP)
   AMP + CTP <=> ADP + CDP  (cytosol)
   Genes: 679195.3.1094_17.peg

15. Nucleoside-Diphosphate Kinase (ATP:CDP), EC 2.7.4.6
   ATP + CDP <=> ADP + CTP  (cytosol)
   Genes: HMPREF9207_RS08575 or WP_002515614.1

16. ribonucleoside-triphosphate reductase (CTP), EC 1.17.4.2
   CTP + Reduced thioredoxin => dCTP + H2O + Oxidized thioredoxin  (cytosol)
   Genes: HMPREF9207_RS04520

17. adenylate kinase (dCTP)
   AMP + dCTP <=> ADP + dCDP  (cytosol)
   Genes: 679195.3.1094_17.peg

18. Cytidylate Kinase (dCMP), EC 2.7.4.13, 2.7.4.14, 2.7.4.25
   ATP + dCMP <=> ADP + dCDP  (cytosol)
   Genes: HMPREF9207_RS02120 or WP_002516760.1

19. Nucleoside-Diphosphate Kinase (ATP:dCDP), EC 2.7.4.6
   ATP + dCDP <=> ADP + dCTP  (cytosol)
   Genes: HMPREF9207_RS08575 or WP_002515614.1

20. Ribonucleoside-Diphosphate Reductase (CDP), EC 1.17.4.1
   CDP + Reduced thioredoxin => dCDP + H2O + Oxidized thioredoxin  (cytosol)
   Genes: HMPREF9207_RS04595 or HMPREF9207_RS04600

21. Deoxyguanylate Kinase (dGMP:ATP), EC 2.7.4.12, 2.7.4.13, 2.7.4.8
   ATP + dGMP <=> ADP + dGDP  (cytosol)
   Genes: (WP_002516820.1 or HMPREF9207_RS02215) or (HMPREF9207_RS02215 or WP_002516820.1)

22. adenylate kinase (dGTP)
   AMP + dGTP <=> ADP + dGDP  (cytosol)
   Genes: 679195.3.1094_17.peg

23. Nucleoside-Diphosphate Kinase (ATP:dGDP), EC 2.7.4.6
   ATP + dGDP <=> ADP + dGTP  (cytosol)
   Genes: HMPREF9207_RS08575 or WP_002515614.1

24. Nucleoside triphosphate tripolyhydrolase, EC 3.1.5.1
   dGTP + H2O => Deoxyguanosine + triphosphate(5-)  (cytosol)
   Genes: WP_002529941.1

25. adenylate kinase (Inorganic triphosphate), EC 2.7.4.3
   AMP + triphosphate(5-) <=> ADP + Diphosphate  (cytosol)
   Genes: HMPREF9207_RS05865 or WP_002515951.1

26. Deoxyuridine Kinase (ATP:Deoxyuridine), EC 2.7.1.145, 2.7.1.21
   ATP + Deoxyuridine => ADP + dUMP + H+  (cytosol)
   Genes: HMPREF9207_RS07580 or WP_002518996.1

27. Thymidylate Synthase, EC 2.1.1.45
   dUMP + 5,10-Methylenetetrahydrofolate => 7,8-Dihydrofolate + dTMP  (cytosol)
   Genes: 679195.3.1218_20.peg

28. DTMP Kinase, EC 2.7.4.12, 2.7.4.13, 2.7.4.9
   ATP + dTMP => ADP + dTDP  (cytosol)
   Genes: HMPREF9207_RS00580 or WP_002517149.1

29. adenylate kinase (dTTP)
   AMP + dTTP <=> ADP + dTDP  (cytosol)
   Genes: 679195.3.1094_17.peg

30. Nucleoside-Diphosphate Kinase (ATP:dTDP), EC 2.7.4.6
   ATP + dTDP <=> ADP + dTTP  (cytosol)
   Genes: HMPREF9207_RS08575 or WP_002515614.1

31. ATP:dUMP Phosphotransferase, EC 3.2.1.18
   ATP + dUMP <=> ADP + dUDP  (cytosol)
   Genes: (HMPREF9207_RS02215 or WP_002516820.1) or WP_002517149.1

32. adenylate kinase (dUTP)
   AMP + dUTP <=> ADP + dUDP  (cytosol)
   Genes: 679195.3.1094_17.peg

33. Nucleoside-Diphosphate Kinase (ATP:dUDP), EC 2.7.4.6
   ATP + dUDP <=> ADP + dUTP  (cytosol)
   Genes: HMPREF9207_RS08575 or WP_002515614.1

34. Deoxyuridine Phosphorylase, EC 2.4.2.1, 2.4.2.2, 2.4.2.3, 2.4.2.4
   Deoxyuridine + phosphate <=> 2-Deoxy-D-ribose 1-phosphate + uracil  (cytosol)
   Genes: HMPREF9207_RS03290 or WP_002519602.1

35. IMP Dehydrogenase, EC 1.1.1.205
   H2O + IMP + NAD+ => H+ + NADH + Xanthosine 5-phosphate  (cytosol)
   Genes: 679195.3.1022_19.peg

36. GMP Synthase, EC 6.3.5.2
   ATP + L-glutamine + H2O + Xanthosine 5-phosphate => AMP + L-glutamate + GMP + 2 H+ + Diphosphate  (cytosol)
   Genes: 679195.3.1026_18.peg or 679195.3.1027_17.peg or 679195.3.293_17.peg

37. Guanylate Kinase (GMP:ATP), EC 2.7.4.8
   ATP + GMP <=> ADP + GDP  (cytosol)
   Genes: (WP_002516820.1 or HMPREF9207_RS02215) or (HMPREF9207_RS02215 or WP_002516820.1)

38. guanylate kinase (GMPdATP), EC 2.7.4.8
   dATP + GMP <=> dADP + GDP  (cytosol)
   Genes: HMPREF9207_RS02215 or WP_002516820.1

39. adenylate kinase (dATP)
   AMP + dATP <=> ADP + dADP  (cytosol)
   Genes: 679195.3.1094_17.peg

40. Nucleoside-Diphosphate Kinase (ATP:dADP), EC 2.7.4.6
   ATP + dADP <=> ADP + dATP  (cytosol)
   Genes: HMPREF9207_RS08575 or WP_002515614.1

41. ATP:AMP Phosphotransferase Ec:2.7.4.11
   ATP + dAMP(2-) <=> ADP + dADP  (cytosol)
   Genes: WP_002515951.1 or HMPREF9207_RS05865

42. 5-Nucleotidase (GMP), EC 3.1.3.5
   GMP + H2O => Guanosine + phosphate  (cytosol)
   Genes: HMPREF9207_RS04705 or HMPREF9207_RS04710

43. Guanosine ribohydrolase, EC 3.2.2.1
   Guanosine + H2O => Guanine + D-ribose  (cytosol)
   Genes: HMPREF9207_RS0111385 or WP_002519490.1

44. Guanosine Aminohydrolase, EC 3.5.4.15
   Guanosine + H2O + H+ <=> Ammonium + xanthosine  (cytosol)
   Genes: WP_002520514.1 or HMPREF9207_RS03130

45. Purine-Nucleoside Phosphorylase (Xanthosine), EC 2.4.2.-, 2.4.2.1
   phosphate + xanthosine <=> alpha-D-Ribose 1-phosphate + Xanthine  (cytosol)
   Genes: HMPREF9207_RS03290 or WP_002519602.1

46. Purine-Nucleoside Phosphorylase (Adenosine), EC 2.4.2.1
   Adenosine + phosphate <=> Adenine + alpha-D-Ribose 1-phosphate  (cytosol)
   Genes: HMPREF9207_RS03290 or WP_002519602.1

47. Xanthosine hydrolase, EC 3.2.2.8
   H2O + xanthosine => D-ribose + Xanthine  (cytosol)
   Genes: WP_002519490.1 or HMPREF9207_RS0111385

48. 5-Nucleotidase (XMP), EC 3.1.3.5
   H2O + Xanthosine 5-phosphate => phosphate + xanthosine  (cytosol)
   Genes: HMPREF9207_RS04710 or HMPREF9207_RS04705

49. Inosine hydrolase, EC 3.2.2.8
   H2O + Inosine => Hypoxanthine + D-ribose  (cytosol)
   Genes: WP_002519490.1 or HMPREF9207_RS0111385

50. Nucleoside-Diphosphate Kinase (ATP:GDP), EC 2.7.4.6
   ATP + GDP <=> ADP + GTP  (cytosol)
   Genes: HMPREF9207_RS08575 or WP_002515614.1

51. Nucleoside-Diphosphate Kinase (ATP:DIDP), EC 2.7.4.6
   ATP + dIDP <=> ADP + dITP(4-)  (cytosol)
   Genes: WP_002515614.1

52. Nucleoside-Diphosphate Kinase (ATP:UDP), EC 2.7.4.6
   ATP + UDP <=> ADP + UTP  (cytosol)
   Genes: 679195.3.490_16.peg

53. CTP Synthase (NH3), EC 6.3.4.2
   ATP + Ammonium + UTP => ADP + CTP + 2 H+ + phosphate  (cytosol)
   Genes: HMPREF9207_RS03490 or (HMPREF9207_RS04195 or WP_002516335.1)

54. UTPcytidine 5-phosphotransferase, EC 2.7.1.48
   Cytidine + UTP => CMP + H+ + UDP  (cytosol)
   Genes: WP_002515978.1

55. ribonucleoside-triphosphate reductase (UTP), EC 1.17.4.2
   Reduced thioredoxin + UTP => dUTP + H2O + Oxidized thioredoxin  (cytosol)
   Genes: HMPREF9207_RS04520

56. Uridine triphosphate:AMP phosphotransferase, EC 2.7.4.10
   AMP + UTP <=> ADP + UDP  (cytosol)
   Genes: 679195.3.1094_17.peg

57. ATP:nucleoside-phosphate phosphotransferase
   ATP + Nucleoside phosphate <=> ADP + Nucleoside diphosphate  (cytosol)
   Genes: HMPREF9207_RS02215 or WP_002516820.1

58. 5-Nucleotidase (dAMP), EC 3.1.3.5, 3.1.3.89
   dAMP(2-) + H2O => 2-deoxyadenosine + phosphate  (cytosol)
   Genes: HMPREF9207_RS04710 or HMPREF9207_RS04705

59. Deoxyadenosine Deaminase, EC 3.5.4.4
   2-deoxyadenosine + H2O + H+ => Deoxyinosine + Ammonium  (cytosol)
   Genes: HMPREF9207_RS03245 or WP_002519568.1

60. 5-Nucleotidase (AMP), EC 3.1.3.5
   AMP + H2O => Adenosine + phosphate  (cytosol)
   Genes: HMPREF9207_RS04710 or HMPREF9207_RS04705

61. Adenosine Kinase, EC 2.7.1.20, 2.7.1.74
   Adenosine + ATP => ADP + AMP + H+  (cytosol)
   Genes: HMPREF9207_RS10560 or WP_002519108.1

62. 5-Nucleotidase (dGMP), EC 3.1.3.5, 3.1.3.89
   dGMP + H2O => Deoxyguanosine + phosphate  (cytosol)
   Genes: HMPREF9207_RS04705 or HMPREF9207_RS04710

63. Ribonucleoside-Diphosphate Reductase (ADP), EC 1.17.4.1
   ADP + Reduced thioredoxin => dADP + H2O + Oxidized thioredoxin  (cytosol)
   Genes: HMPREF9207_RS04595 or HMPREF9207_RS04600

64. Ribonucleoside-Diphosphate Reductase (GDP), EC 1.17.4.1
   GDP + Reduced thioredoxin => dGDP + H2O + Oxidized thioredoxin  (cytosol)
   Genes: HMPREF9207_RS04595 or HMPREF9207_RS04600

65. Ribonucleoside-Diphosphate Reductase (UDP), EC 1.17.4.1
   Reduced thioredoxin + UDP => dUDP + H2O + Oxidized thioredoxin  (cytosol)
   Genes: HMPREF9207_RS04595 or HMPREF9207_RS04600

66. ribonucleoside-triphosphate reductase (ATP), EC 1.17.4.2
   ATP + Reduced thioredoxin => dATP + H2O + Oxidized thioredoxin  (cytosol)
   Genes: HMPREF9207_RS04520

67. ribonucleoside-triphosphate reductase (GTP), EC 1.17.4.2
   GTP + Reduced thioredoxin => dGTP + H2O + Oxidized thioredoxin  (cytosol)
   Genes: HMPREF9207_RS04520

68. Sulfate Adenylyltransferase, EC 2.7.7.4
   ATP + H+ + sulfate => 5-adenylyl sulfate(2-) + Diphosphate  (cytosol)
   Genes: 679195.3.1824_11.peg or 679195.3.1827_4.peg

69. Thymidine Kinase (ATP:Thymidine), EC 2.7.1.145, 2.7.1.21
   ATP + Thymidine => ADP + dTMP + H+  (cytosol)
   Genes: WP_002518996.1 or HMPREF9207_RS07580

70. UMP Kinase, EC 2.7.4.14, 2.7.4.22, 2.7.4.4
   ATP + UMP <=> ADP + UDP  (cytosol)
   Genes: (HMPREF9207_RS05865 or WP_002515951.1) or (WP_002516820.1 or HMPREF9207_RS02215)

71. ITPcytidine 5-phosphotransferase, EC 2.7.4.14
   Cytidine + ITP(3-) => CMP + H+ + IDP(3-)  (cytosol)
   Genes: WP_002516760.1 or HMPREF9207_RS02120

72. Nucleoside-Diphosphate Kinase (ATP:IDP), EC 2.7.4.6
   ATP + IDP(3-) <=> ADP + ITP(3-)  (cytosol)
   Genes: HMPREF9207_RS08575 or WP_002515614.1

Genes: HMPREF9207_RS05700, 679195.3.1094_17.peg, HMPREF9207_RS05865, WP_002515951.1, HMPREF9207_RS00810, HMPREF9207_RS10560, WP_002519108.1, WP_002516495.1, HMPREF9207_RS03495, 679195.3.1259.peg, HMPREF9207_RS03490, HMPREF9207_RS04195, WP_002516335.1, WP_002515978.1, WP_002516760.1, HMPREF9207_RS02120, HMPREF9207_RS03245, WP_002519568.1, WP_002516820.1, HMPREF9207_RS02215, HMPREF9207_RS00580, WP_002517149.1, HMPREF9207_RS07580, WP_002518996.1, HMPREF9207_RS03290, WP_002519602.1, 679195.3.1026_18.peg, 679195.3.1027_17.peg, 679195.3.293_17.peg, HMPREF9207_RS0111385, WP_002519490.1, 679195.3.1022_19.peg, HMPREF9207_RS08575, WP_002515614.1, 679195.3.490_16.peg, HMPREF9207_RS04710, HMPREF9207_RS04705, WP_002529941.1, HMPREF9207_RS04595, HMPREF9207_RS04600, HMPREF9207_RS04520, 679195.3.1824_11.peg, 679195.3.1827_4.peg, 679195.3.1218_20.peg, WP_002520514.1, HMPREF9207_RS03130

Subsystem: Nucleotide interconversion